Cardiolipin Biosynthesis CL(a-13:0/a-25:0/i-14:0/i-12:0)[rac] (SMP0425727)

Organism: Mus musculus
Category: Metabolite Pathway / Metabolic

Description:
Cardiolipin (CL) is an important component of the inner mitochondrial membrane where it constitutes about 20% of the total lipid composition. It is essential for the optimal function of numerous enzymes that are involved in mitochondrial energy metabolism (Wikipedia). Cardiolipin biosynthesis occurs mainly in the mitochondria, but there also exists an alternative synthesis route for CDP-diacylglycerol that takes place in the endoplasmic reticulum. This second route may supplement this pathway. All membrane-localized enzymes are coloured dark green in the image. First, dihydroxyacetone phosphate (or glycerone phosphate) from glycolysis is used by the cytosolic enzyme glycerol-3-phosphate dehydrogenase [NAD(+)] to synthesize sn-glycerol 3-phosphate. Second, the mitochondrial outer membrane enzyme glycerol-3-phosphate acyltransferase esterifies an acyl-group to the sn-1 position of sn-glycerol 3-phosphate to form 1-acyl-sn-glycerol 3-phosphate (lysophosphatidic acid or LPA). Third, the enzyme 1-acyl-sn-glycerol-3-phosphate acyltransferase converts LPA into phosphatidic acid (PA or 1,2-diacyl-sn-glycerol 3-phosphate) by esterifying an acyl-group to the sn-2 position of the glycerol backbone. PA is then transferred to the inner mitochondrial membrane to continue cardiolipin synthesis. Fourth, magnesium-dependent phosphatidate cytidylyltransferase catalyzes the conversion of PA into CDP-diacylglycerol. Fifth, CDP-diacylglycerol--glycerol-3-phosphate 3-phosphatidyltransferase synthesizes phosphatidylglycerophosphate (PGP). Sixth, phosphatidylglycerophosphatase and protein-tyrosine phosphatase dephosphorylates PGP to form phosphatidylglycerol (PG). Last, cardiolipin synthase catalyzes the synthesis of cardiolipin by transferring a phosphatidyl group from a second CDP-diacylglycerol to PG. It requires a divalent metal cation cofactor.

References:
PMID 3027100, PMID 3755721, PMID 3015943, PMID 1721057, PMID 16682971, PMID 16141072